One subsystem of AGORA2 Escherichia coli P02997067 6, a genome-scale metabolic model of Escherichia coli P02997067 6, version 2.01: 4 reactions and 4 genes.

1. Adenine Phosphoribosyltransferase, EC 2.4.2.7, 2.4.2.8
   Adenine + 5-Phospho-alpha-D-ribose 1-diphosphate => AMP + Diphosphate  (cytosol)
   Genes: ECP029970676_RS04775

2. Guanine Phosphoribosyltransferase, EC 2.4.2.22, 2.4.2.7, 2.4.2.8
   Guanine + 5-Phospho-alpha-D-ribose 1-diphosphate => GMP + Diphosphate  (cytosol)
   Genes: ECP029970676_RS02930 or ECP029970676_RS03650

3. Hypoxanthine Phosphoribosyltransferase (Hypoxanthine), EC 2.4.2.8
   Hypoxanthine + 5-Phospho-alpha-D-ribose 1-diphosphate => IMP + Diphosphate  (cytosol)
   Genes: ECP029970676_RS02930

4. uracil phosphoribosyltransferase, EC 2.4.2.9
   5-Phospho-alpha-D-ribose 1-diphosphate + uracil => Diphosphate + UMP  (cytosol)
   Genes: ECP029970676_RS17210 and unknown gene

Subsystem: Nucleotide salvage pathway